Pathway: Riboflavin metabolism - Treponema sp. OMZ 803
KEGG pathway trp00740
Organism: Treponema sp. OMZ 803 (Prokaryotes > Bacteria > Spirochaetota > Treponema)
Derived from the reference map by orthology, which does not show that the pathway is active here.
Only part of this genome's gene assignments is listed here.
Class: Metabolism > Metabolism of cofactors and vitamins

[Reactions]
* Riboflavin => FMN. ATP + Riboflavin <=> ADP + FMN (R00549, EC 2.7.1.26). Catalysed by riboflavin kinase / FMN adenylyltransferase: ABH09_03375.
* FMN => FAD. ATP + FMN <=> Diphosphate + FAD (R00161, EC 2.7.7.2). Catalysed by riboflavin kinase / FMN adenylyltransferase: ABH09_03375.
